One subsystem of Negativibacillus_faecipullorum_corn_gapFilled_adapted (ParkinsonLab/Chicken_microbiome), a genome-scale metabolic model of an organism or community that the file does not name: 7 reactions and 2 genes.

1. Glycerone phosphate phosphohydrolase (alkaline optimum), EC 3.1.3.2
   H2O + Glycerone-phosphate => Phosphate + Glycerone  (cytosol)
   Genes: k141_1158_25_1350

2. 10-Formyltetrahydrofolate:L-glutamate ligase (ADP-forming), EC 6.3.2.12
   ATP + L-Glutamate + 10-Formyltetrahydrofolate => Phosphate + H+ + ADP + 10-Formyl-THF-L-glutamate  (cytosol)
   Genes: k141_381_2943_1684

3. thiamin monophosphate phosphohydrolase, EC 3.1.3.2
   H2O + Thiamine phosphate => Phosphate + Thiamin  (cytosol)
   Genes: k141_1158_25_1350

4. 7,8-dihydropteroate:L-glutamate ligase (ADP-forming), EC 6.3.2.12
   ATP + L-Glutamate + Dihydropteroate => Phosphate + H+ + ADP + Dihydrofolate  (cytosol)
   Genes: k141_381_2943_1684

5. 4-Nitrophenyl phosphate phosphohydrolase, EC 3.1.3.2
   H2O + 4-Nitrophenyl phosphate => Phosphate + PNP  (cytosol)
   Genes: k141_1158_25_1350

6. 2-Amino-4-hydroxy-6-(erythro-1,2,3-trihydroxypropyl) dihydropteridine triphosphate phosphohydrolase (alkaline optimum), EC 3.1.3.2, 3.1.3.1
   3 H2O + 7,8-Dihydroneopterin 3'-triphosphate => 3 Phosphate + 2 H+ + Dihydroneopterin  (cytosol)
   Genes: k141_1158_25_1350

7. alkaline phosphatase, EC 3.1.3.2, 3.1.3.1
   H2O + ethylphosphate => Phosphate + Ethanol  (cytosol)
   Genes: k141_1158_25_1350

Subsystem: FOLATE-SYN-GS1